A KEGG organism pathway
Organism: Pseudomonas aeruginosa PAO581 (Prokaryotes > Bacteria > other Gammaproteobacteria > Pseudomonas)
The steps and any description are KEGG's general ones. This genome's genes are matched to them by orthology.

Reaction sequence 1
1. Benzoate => (1R,6S)-1,6-Dihydroxycyclohexa-2,4-diene-1-carboxylate. Benzoate + NADH + H+ + Oxygen <=> (1R,6S)-1,6-Dihydroxycyclohexa-2,4-diene-1-carboxylate + NAD+ (R05621, EC 1.14.12.10). Catalysed by benzoate/toluate 1,2-dioxygenase subunit alpha: benA (M801_2454); benzoate/toluate 1,2-dioxygenase subunit beta: benB (M801_2453); benzoate/toluate 1,2-dioxygenase reductase component: M801_2452.
2. (1R,6S)-1,6-Dihydroxycyclohexa-2,4-diene-1-carboxylate => Catechol. (1R,6S)-1,6-Dihydroxycyclohexa-2,4-diene-1-carboxylate + NAD+ <=> Catechol + NADH + CO2 + H+ (R00813, EC 1.3.1.25). Catalysed by dihydroxycyclohexadiene carboxylate dehydrogenase: M801_2451.
3. New starting compound: Toluate => cis-1,2-Dihydroxy-4-methylcyclohexa-3,5-diene-1-carboxylate. Toluate + Oxygen + NADH + H+ <=> cis-1,2-Dihydroxy-4-methylcyclohexa-3,5-diene-1-carboxylate + NAD+ (R05290, EC 1.14.12.-). Catalysed by benzoate/toluate 1,2-dioxygenase subunit alpha: benA; benzoate/toluate 1,2-dioxygenase subunit beta: benB; benzoate/toluate 1,2-dioxygenase reductase component: M801_2452.
4. cis-1,2-Dihydroxy-4-methylcyclohexa-3,5-diene-1-carboxylate => 4-Methylcatechol. cis-1,2-Dihydroxy-4-methylcyclohexa-3,5-diene-1-carboxylate + NAD+ <=> 4-Methylcatechol + CO2 + NADH + H+ (R05292, EC 1.3.1.67). Catalysed by dihydroxycyclohexadiene carboxylate dehydrogenase: M801_2451.
5. New starting compound: o-Toluate => 1,2-Dihydroxy-6-methylcyclohexa-3,5-dienecarboxylate. o-Toluate + Oxygen + NADH + H+ <=> 1,2-Dihydroxy-6-methylcyclohexa-3,5-dienecarboxylate + NAD+ (R05428, EC 1.14.12.-). Catalysed by benzoate/toluate 1,2-dioxygenase subunit alpha: benA; benzoate/toluate 1,2-dioxygenase subunit beta: benB; benzoate/toluate 1,2-dioxygenase reductase component: M801_2452.
6. 1,2-Dihydroxy-6-methylcyclohexa-3,5-dienecarboxylate => 2,3-Dihydroxytoluene. 1,2-Dihydroxy-6-methylcyclohexa-3,5-dienecarboxylate + NAD+ <=> 2,3-Dihydroxytoluene + NADH + CO2 + H+ (R05314, EC 1.3.1.68). Catalysed by dihydroxycyclohexadiene carboxylate dehydrogenase: M801_2451.
7. New starting compound: m-Methylbenzoate => 1,6-Dihydroxy-5-methylcyclohexa-2,4-dienecarboxylate. m-Methylbenzoate + NADH + Oxygen + H+ <=> 1,6-Dihydroxy-5-methylcyclohexa-2,4-dienecarboxylate + NAD+ (R05665, EC 1.14.12.-). Catalysed by benzoate/toluate 1,2-dioxygenase subunit alpha: benA; benzoate/toluate 1,2-dioxygenase subunit beta: benB; benzoate/toluate 1,2-dioxygenase reductase component: M801_2452.
8. 1,6-Dihydroxy-5-methylcyclohexa-2,4-dienecarboxylate => 2,3-Dihydroxytoluene. 1,6-Dihydroxy-5-methylcyclohexa-2,4-dienecarboxylate + NAD+ <=> 2,3-Dihydroxytoluene + CO2 + NADH + H+ (R05309, EC 1.3.1.-). Catalysed by dihydroxycyclohexadiene carboxylate dehydrogenase: M801_2451.

Further reactions
  p-Cumate => cis-2,3-Dihydroxy-2,3-dihydro-p-cumate. p-Cumate + Oxygen + NADH + H+ <=> cis-2,3-Dihydroxy-2,3-dihydro-p-cumate + NAD+ (R05247, EC 1.14.12.25). Catalysed by p-cumate 2,3-dioxygenase subunit alpha: M801_2147; p-cumate 2,3-dioxygenase subunit beta: M801_2149.
  Toluate => cis-1,2-Dihydroxy-4-methylcyclohexa-3,5-diene-1-carboxylate. Toluate + Oxygen + NADPH + H+ <=> cis-1,2-Dihydroxy-4-methylcyclohexa-3,5-diene-1-carboxylate + NADP+ (R05291, EC 1.14.12.-). Catalysed by benzoate/toluate 1,2-dioxygenase subunit alpha: benA; benzoate/toluate 1,2-dioxygenase subunit beta: benB; benzoate/toluate 1,2-dioxygenase reductase component: M801_2452.
  cis-1,2-Dihydroxy-4-methylcyclohexa-3,5-diene-1-carboxylate => 4-Methylcatechol. cis-1,2-Dihydroxy-4-methylcyclohexa-3,5-diene-1-carboxylate + NADP+ <=> 4-Methylcatechol + CO2 + NADPH + H+ (R05293, EC 1.3.1.67). Catalysed by dihydroxycyclohexadiene carboxylate dehydrogenase: M801_2451.

The pathway described above: Xylene degradation - Pseudomonas aeruginosa PAO581
KEGG pathway paeo00622
Class: Metabolism > Xenobiotics biodegradation and metabolism

Modules complete in this genome
  Benzoate degradation, benzoate => catechol / methylbenzoate => methylcatechol (M00551)
